Cardiolipin Biosynthesis CL(18:1(9Z)/18:2(9Z,12Z)/18:3(9Z,12Z,15Z)/20:4(5Z,8Z,11Z,14Z)) (SMP0099440, PW100463)

Organism: Drosophila melanogaster
Category: Metabolic

Reactions and transport:
1. NADH + Dihydroxyacetone phosphate + Hydrogen Ion => NAD + Glycerol 3-phosphate; enzyme: Glycerol-3-phosphate dehydrogenase [NAD(+)], cytoplasmic (Gpdh)
2. Oleoyl-CoA + Glycerol 3-phosphate => Coenzyme A + LPA(18:1(9Z)/0:0); enzyme: BcDNA.GH07066 (mino)
3. Linoleoyl-CoA + LPA(18:1(9Z)/0:0) => Coenzyme A + PA(18:1(9Z)/18:2(9Z,12Z)); enzyme: 1-acyl-sn-glycerol-3-phosphate acyltransferase (Agpat1)
4. Transport: PA(18:1(9Z)/18:2(9Z,12Z)) [Mitochondrial Outer Membrane] => PA(18:1(9Z)/18:2(9Z,12Z)) [Mitochondrial Inner Membrane]
5. Cytidine triphosphate + PA(18:1(9Z)/18:2(9Z,12Z)) => CDP-DG(18:1(9Z)/18:2(9Z,12Z)) + Pyrophosphate; enzyme: Phosphatidate cytidylyltransferase (CdsA-RA); EC 2.7.7.41
6. CDP-DG(18:1(9Z)/18:2(9Z,12Z)) + Glycerol 3-phosphate => Cytidine monophosphate + PGP(18:1(9Z)/18:2(9Z,12Z)); enzyme: CDP-diacylglycerol--glycerol-3-phosphate 3-phosphatidyltransferase (PL D); EC 2.7.8.5
7. Water + PGP(18:1(9Z)/18:2(9Z,12Z)) => PG(18:1(9Z)/18:2(9Z,12Z)) + Phosphate; enzyme: Phosphatidylglycerophosphatase and protein-tyrosine phosphatase 1 (PTPMT1)
8. CDP-DG(18:3(9Z,12Z,15Z)/20:4(5Z,8Z,11Z,14Z)) + PG(18:1(9Z)/18:2(9Z,12Z)) => Cytidine monophosphate + CL(18:1(9Z)/18:2(9Z,12Z)/18:3(9Z,12Z,15Z)/20:4(5Z,8Z,11Z,14Z)); enzyme: Probable cardiolipin synthase (CMP-forming) (CLS)

Linked pathways:
Glycolysis via Dihydroxyacetone phosphate

Proteins:
Phosphatidate cytidylyltransferase (CdsA-RA, B6IDT4); BcDNA.GH07066 (mino, Q9Y137); 1-acyl-sn-glycerol-3-phosphate acyltransferase (Agpat1, Q9VYJ4); Glycerol-3-phosphate dehydrogenase [NAD(+)], cytoplasmic (Gpdh, Q9VML0); CDP-diacylglycerol--glycerol-3-phosphate 3-phosphatidyltransferase (PL D, Q9VE36); Phosphatidylglycerophosphatase and protein-tyrosine phosphatase 1 (PTPMT1, Q9VCI6); Probable cardiolipin synthase (CMP-forming) (CLS, Q9VBN4)

Metabolites:
CDP-DG(18:1(9Z)/18:2(9Z,12Z)); CDP-DG(18:3(9Z,12Z,15Z)/20:4(5Z,8Z,11Z,14Z)); CL(18:1(9Z)/18:2(9Z,12Z)/18:3(9Z,12Z,15Z)/20:4(5Z,8Z,11Z,14Z)); Coenzyme A; Cytidine monophosphate; Cytidine triphosphate; Dihydroxyacetone phosphate; Glycerol 3-phosphate; Hydrogen Ion; LPA(18:1(9Z)/0:0); Linoleoyl-CoA; NAD; NADH; Oleoyl-CoA; PA(18:1(9Z)/18:2(9Z,12Z)); PG(18:1(9Z)/18:2(9Z,12Z)); PGP(18:1(9Z)/18:2(9Z,12Z)); Phosphate; Pyrophosphate; Water

Description:
Cardiolipin (CL) is an important component of the inner mitochondrial membrane where it constitutes about 20% of the total lipid composition. It is essential for the optimal function of numerous enzymes that are involved in mitochondrial energy metabolism (Wikipedia). Cardiolipin biosynthesis occurs mainly in the mitochondria, but there also exists an alternative synthesis route for CDP-diacylglycerol that takes place in the endoplasmic reticulum. This second route may supplement this pathway. All membrane-localized enzymes are coloured dark green in the image. First, dihydroxyacetone phosphate (or glycerone phosphate) from glycolysis is used by the cytosolic enzyme glycerol-3-phosphate dehydrogenase [NAD(+)] to synthesize sn-glycerol 3-phosphate. Second, the mitochondrial outer membrane enzyme glycerol-3-phosphate acyltransferase esterifies an acyl-group to the sn-1 position of sn-glycerol 3-phosphate to form 1-acyl-sn-glycerol 3-phosphate (lysophosphatidic acid or LPA). Third, the enzyme 1-acyl-sn-glycerol-3-phosphate acyltransferase converts LPA into phosphatidic acid (PA or 1,2-diacyl-sn-glycerol 3-phosphate) by esterifying an acyl-group to the sn-2 position of the glycerol backbone. PA is then transferred to the inner mitochondrial membrane to continue cardiolipin synthesis. Fourth, magnesium-dependent phosphatidate cytidylyltransferase catalyzes the conversion of PA into CDP-diacylglycerol. Fifth, CDP-diacylglycerol--glycerol-3-phosphate 3-phosphatidyltransferase synthesizes phosphatidylglycerophosphate (PGP). Sixth, phosphatidylglycerophosphatase and protein-tyrosine phosphatase dephosphorylates PGP to form phosphatidylglycerol (PG). Last, cardiolipin synthase catalyzes the synthesis of cardiolipin by transferring a phosphatidyl group from a second CDP-diacylglycerol to PG. It requires a divalent metal cation cofactor.